Purine metabolism in Sphingobium chlorophenolicum L-1
Subsystem of Path2Models BMID000000140736, a genome-scale metabolic model of Sphingobium chlorophenolicum L-1. It holds 81 reactions and 100 genes.
The model assigns no subsystems; reactions are grouped by the KEGG pathway of their KEGG reaction, so a group may be only a fragment of its pathway. Arrows are two-way because the pipeline did not curate directions.

reaction | equation | compartment | EC | gene rule | PMID
ATP:pyruvate 2-O-phosphotransferase | pyruvate + ATP <-> H(+) + ADP + phosphoenolpyruvate | intracellular | 2.7.1.40 | Sphch_2867 or Sphch_1579 or Sphch_0901 or MetaCyc_GJJA_2920_MONOMER | -
GTP:pyruvate 2-O-phosphotransferase | H(+) + pyruvate + GTP <-> H(+) + GDP(2-) + phosphoenolpyruvate | intracellular | 2.7.1.40 | Sphch_2867 or Sphch_1579 | -
2'-Deoxyguanosine 5'-diphosphate:oxidized-thioredoxin 2'-oxidoreductase | thioredoxin + GDP(2-) <-> thioredoxin disulfide + H2O + dGDP | intracellular | 1.17.4.1 | Sphch_3180 or Sphch_3182 or MetaCyc_GJJA_3237_MONOMER | -
ATP:dGMP phosphotransferase | dGDP + ADP <-> ATP + dGMP(2-) | intracellular | 2.7.4.12, 2.7.4.8 | Sphch_0312 | -
2'-Deoxyguanosine 5'-monophosphate phosphohydrolase | H2O + dGMP(2-) <-> 2'-deoxyguanosine + phosphate | intracellular | 3.1.3.2, 3.1.3.31, 3.1.3.5, 3.1.3.6, 3.6.1.11 | Sphch_0243 | -
dGTP triphosphohydrolase | H2O + dGTP(3-) <-> H(+) + triphosphate(4-) + 2'-deoxyguanosine | intracellular | 3.1.5.1 | Sphch_1414 or Sphch_3191 or MetaCyc_GJJA_3248_MONOMER | -
ATP:deoxyguanosine 5'-phosphotransferase | H(+) + dGMP(2-) + ADP <-> ATP + 2'-deoxyguanosine | intracellular | 2.7.1.113, 2.7.1.74 | Sphch_0243 | -
2'-Deoxyguanosine 5'-triphosphate diphosphohydrolase | H2O + dGTP(3-) <-> H(+) + diphosphate(3-) + dGMP(2-) | intracellular | 3.5.4.25, 3.6.1.-, 3.6.1.19, 3.6.1.23, 3.6.1.55, 3.6.1.56 | Sphch_2855 | -
5-phosphoribosylamine:diphosphate phospho-alpha-D-ribosyltransferase (glutamate-amidating) | H2O + L-glutamine zwitterion + 5-phosphoribosyl diphosphate <-> diphosphate(3-) + 5-phosphonato-D-ribosylaminium(1-) + L-glutamate | intracellular | 2.4.2.14 | Sphch_0807 or MetaCyc_GJJA_821_MONOMER | -
Xanthosine-5'-phosphate:L-glutamine amido-ligase (AMP-forming) | H2O + 5'-xanthylate(2-) + ATP + L-glutamine zwitterion <-> 2 H(+) + diphosphate(3-) + GMP(3-) + AMP + L-glutamate | intracellular | 6.3.4.1, 6.3.5.2 | Sphch_0489 or Sphch_1876 or MetaCyc_GJJA_492_MONOMER or MetaCyc_GJJA_1911_MONOMER | -
5'-Phosphoribosylformylglycinamide:L-glutamine amido-ligase (ADP-forming) | H2O + ATP + L-glutamine zwitterion + N(2)-formyl-N(1)-(5-phospho-D-ribosyl)glycinamide(2-) <-> H(+) + 2-(Formamido)-N1-(5-prime-phosphoribosyl)acetamidine + ADP + L-glutamate + phosphate | intracellular | 6.3.5.3 | Sphch_0394 or Sphch_0395 or Sphch_1311 or MetaCyc_GJJA_396_MONOMER or MetaCyc_GJJA_395_MONOMER or MetaCyc_GJJA_1339_MONOMER | -
2-(Formamido)-N1-(5-phosphoribosyl)acetamidine cyclo-ligase (ADP-forming) | H(+) + ATP + 2-(Formamido)-N1-(5-prime-phosphoribosyl)acetamidine <-> H(+) + 5-amino-1-(5-phosphonato-D-ribosyl)imidazol-3-ium + ADP + phosphate | intracellular | 6.3.3.1 | Sphch_2819 or MetaCyc_GJJA_2872_MONOMER | -
5-amino-1-(5-phospho-D-ribosyl)imidazole:carbon-dioxide ligase (ADP-forming) | 2 H(+) + 5-carboxylatoamino-1-(5-O-phosphonato-D-ribosyl)imidazole(3-) + ADP + phosphate <-> ATP + 5-amino-1-(5-phosphonato-D-ribosyl)imidazol-3-ium + bicarbonate | intracellular | 6.3.4.18 | Sphch_1131 or MetaCyc_GJJA_1153_MONOMER | -
1-(5-phospho-D-ribosyl)-5-amino-4-imidazolecarboxylate carboxy-lyase | 2 H(+) + 5-amino-1-(5-phosphonato-D-ribosyl)imidazole-4-carboxylate <-> CO(2) + 5-amino-1-(5-phosphonato-D-ribosyl)imidazol-3-ium | intracellular | 4.1.1.21 | MetaCyc_GJJA_1153_MONOMER or MetaCyc_GJJA_1154_MONOMER or MetaCyc_GJJA_1340_MONOMER | -
ATP:carbamate phosphotransferase | 2 H(+) + carbamoyl phosphate(2-) + ADP <-> CO(2) + NH4(+) + ATP | intracellular | 2.7.2.2 | - | -
Xanthosine-5'-phosphate:ammonia ligase (AMP-forming) | 2 H(+) + diphosphate(3-) + GMP(3-) + AMP <-> NH4(+) + 5'-xanthylate(2-) + ATP | intracellular | 6.3.4.1, 6.3.5.2 | Sphch_0489 or Sphch_1876 or MetaCyc_GJJA_1911_MONOMER | -
IMP:NAD+ oxidoreductase | H(+) + NADH(2-) + 5'-xanthylate(2-) <-> IMP(2-) + H2O + NAD(+) | intracellular | 1.1.1.205 | Sphch_1589 or MetaCyc_GJJA_1621_MONOMER | -
IMP:L-aspartate ligase (GDP-forming) | H(+) + IMP(2-) + L-aspartate(1-) + GTP <-> 2 H(+) + GDP(2-) + N(6)-(1,2-dicarboxylatoethyl)-AMP(4-) + phosphate | intracellular | 6.3.4.4 | Sphch_1963 or MetaCyc_GJJA_2000_MONOMER | -
N6-(1,2-dicarboxyethyl)AMP AMP-lyase (fumarate-forming) | AMP + fumarate(2-) <-> N(6)-(1,2-dicarboxylatoethyl)-AMP(4-) | intracellular | 4.3.2.2 | Sphch_1208 or MetaCyc_GJJA_1234_MONOMER | -
ATP:GMP phosphotransferase | H(+) + GMP(3-) + ATP <-> GDP(2-) + ADP | intracellular | 2.7.4.8 | Sphch_0312 or MetaCyc_GJJA_312_MONOMER | -
polyribonucleotide:phosphate guanylyltransferase | A 3'-phosphopolynucleotide + phosphate <-> GDP(2-) + A 3'-phosphopolynucleotide | intracellular | 2.7.7.8 | Sphch_1247 | -
polyribonucleotide:phosphate adenylyltransferase | A 3'-phosphopolynucleotide + phosphate <-> A 3'-phosphopolynucleotide + ADP | intracellular | 2.7.7.8 | Sphch_1247 | -
ATP:polynucleotide adenylyltransferase | ATP + A 3'-phosphopolynucleotide <-> diphosphate(3-) + A 3'-phosphopolynucleotide | intracellular | 2.7.7.19, 2.7.7.48, 2.7.7.6 | Sphch_1872 or Sphch_2480 or Sphch_3135 or Sphch_3136 | -
GTP:RNA guanylyltransferase (DNA-directed) | A 3'-phosphopolynucleotide + GTP <-> diphosphate(3-) + A 3'-phosphopolynucleotide | intracellular | 2.7.7.48, 2.7.7.6 | Sphch_1872 or Sphch_2480 or Sphch_3135 or Sphch_3136 | -
Deoxyadenosine 5'-triphosphate:DNA deoxynucleotidyltransferase (DNA-directed) | diphosphate(3-) + DNA <-> dATP + DNA | intracellular | 2.7.7.7 | Sphch_0635 or Sphch_0716 or Sphch_0794 or Sphch_1580 or Sphch_1681 or Sphch_1759 or Sphch_2228 or Sphch_2244 | -
ATP:dADP phosphotransferase | ATP + dADP <-> dATP + ADP | intracellular | 2.7.4.6 | Sphch_1579 or Sphch_2867 or MetaCyc_GJJA_1611_MONOMER | -
dATP:pyruvate 2-O-phosphotransferase | pyruvate + dATP <-> H(+) + dADP + phosphoenolpyruvate | intracellular | 2.7.1.40 | Sphch_2867 or Sphch_1579 | -
2'-Deoxyadenosine 5'-diphosphate:oxidized-thioredoxin 2'-oxidoreductase | thioredoxin + ADP <-> thioredoxin disulfide + H2O + dADP | intracellular | 1.17.4.1 | Sphch_3180 or Sphch_3182 or MetaCyc_GJJA_3237_MONOMER or MetaCyc_GJJA_3239_MONOMER | -
ATP:dAMP phosphotransferase | dADP + ADP <-> ATP + dAMP | intracellular | 2.7.4.11, 2.7.4.3 | Sphch_1808 | -
2'-Deoxyadenosine 5'-monophosphate phosphohydrolase | H2O + dAMP <-> 2'-deoxyadenosine + phosphate | intracellular | 3.1.3.5 | Sphch_0243 | -
ATP:deoxyadenosine 5'-phosphotransferase | H(+) + dAMP + ADP <-> ATP + 2'-deoxyadenosine | intracellular | 2.7.1.74, 2.7.1.76 | Sphch_0243 | -
dGTP:pyruvate 2-O-phosphotransferase | pyruvate + dGTP(3-) <-> H(+) + dGDP + phosphoenolpyruvate | intracellular | 2.7.1.40 | Sphch_2867 or Sphch_1579 | -
ATP:dGDP phosphotransferase | H(+) + ATP + dGDP <-> dGTP(3-) + ADP | intracellular | 2.7.4.6 | Sphch_1579 or Sphch_2867 or MetaCyc_GJJA_1611_MONOMER | -
Deoxyguanosine 5'-triphosphate:DNA deoxynucleotidyltransferase (DNA-directed) | diphosphate(3-) + DNA <-> dGTP(3-) + DNA | intracellular | 2.7.7.7 | Sphch_0635 or Sphch_0716 or Sphch_0794 or Sphch_1580 or Sphch_1681 or Sphch_1759 or Sphch_2228 or Sphch_2244 | -
AMP:diphosphate phospho-D-ribosyltransferase | adenine + 5-phosphoribosyl diphosphate <-> diphosphate(3-) + AMP | intracellular | 2.4.2.7, 2.4.2.8 | Sphch_2678 or MetaCyc_GJJA_2730_MONOMER | -
ATP:sulfate adenylyltransferase | H(+) + ATP + sulfate <-> diphosphate(3-) + adenosine 5'-phosphosulfate | intracellular | 2.7.7.4 | Sphch_3380 or Sphch_3381 or MetaCyc_GJJA_3438_MONOMER | -
ATP:adenylylsulfate 3'-phosphotransferase | H(+) + 3'-phosphoadenosine-5'-phosphosulfate + ADP <-> adenosine 5'-phosphosulfate + ATP | intracellular | 2.7.1.25 | Sphch_3380 or Sphch_3379 or MetaCyc_GJJA_3437_MONOMER | -
Inosine 5'-triphosphate pyrophosphohydrolase | H2O + ITP(3-) <-> H(+) + diphosphate(3-) + IMP(2-) | intracellular | 3.6.1.-, 3.6.1.19, 3.6.1.8 | Sphch_0709 or Sphch_2855 | -
Inosine 5'-monophosphate phosphohydrolase | inosine + phosphate <-> IMP(2-) + H2O | intracellular | 3.1.3.1, 3.1.3.31, 3.1.3.5 | Sphch_0243 | -
IMP 1,2-hydrolase (decyclizing) | IMP(2-) + H2O <-> 5-formamido-1-(5-phospho-D-ribosyl)imidazole-4-carboxamide(2-) | intracellular | 2.1.2.3, 3.5.4.10 | Sphch_2312 or MetaCyc_GJJA_2360_MONOMER | -
10-Formyltetrahydrofolate:5'-phosphoribosyl-5-amino-4-imidazolecarboxamide formyltransferase | 10-formyltetrahydrofolate(2-) + 5-amino-1-(5-phospho-D-ribosyl)imidazole-4-carboxamide(2-) <-> 5-formamido-1-(5-phospho-D-ribosyl)imidazole-4-carboxamide(2-) + (6S)-5,6,7,8-tetrahydrofolate | intracellular | 2.1.2.3 | Sphch_2312 or Sphch_1312 or Sphch_2818 or MetaCyc_GJJA_2360_MONOMER | -
5-formaminoimidazole-4-carboxamide-1-beta-D-ribofuranosyl 5'-monophosphate synthetase | ATP + 5-amino-1-(5-phospho-D-ribosyl)imidazole-4-carboxamide(2-) + formate <-> 5-formamido-1-(5-phospho-D-ribosyl)imidazole-4-carboxamide(2-) + ADP + phosphate | intracellular | 6.3.4.- | Sphch_2312 | -
10-Formyltetrahydrofolate:5'-phosphoribosylglycinamide formyltransferase | H(+) + N(2)-formyl-N(1)-(5-phospho-D-ribosyl)glycinamide(2-) + (6S)-5,6,7,8-tetrahydrofolate <-> 10-formyltetrahydrofolate(2-) + N(1)-(5-phospho-D-ribosyl)glycinamide(1-) | intracellular | 2.1.2.2 | Sphch_1312 or Sphch_2818 or Sphch_2312 or MetaCyc_GJJA_2871_MONOMER | -
5-Phospho-D-ribosylamine:glycine ligase (ADP-forming) | H(+) + N(1)-(5-phospho-D-ribosyl)glycinamide(1-) + ADP + phosphate <-> glycine + ATP + 5-phosphonato-D-ribosylaminium(1-) | intracellular | 6.3.4.13 | Sphch_2083 or MetaCyc_GJJA_2123_MONOMER | -
GTP diphosphohydrolase (diphosphate-forming) | H2O + GTP <-> H(+) + diphosphate(3-) + GMP(3-) | intracellular | 3.5.4.25, 3.6.1.19, 3.6.1.55, 3.6.1.8, 3.6.1.9 | Sphch_0709 or Sphch_2855 | -
Guanosine 5'-monophosphate phosphohydrolase | guanosine + phosphate <-> GMP(3-) + H2O | intracellular | 3.1.3.1, 3.1.3.2, 3.1.3.25, 3.1.3.31, 3.1.3.5, 3.1.3.6, 3.6.1.11 | Sphch_0243 | -
GMP:diphosphate 5-phospho-alpha-D-ribosyltransferase | guanine + 5-phosphoribosyl diphosphate <-> diphosphate(3-) + GMP(3-) | intracellular | 2.4.2.22, 2.4.2.7, 2.4.2.8 | Sphch_2678 | -
XTP pyrophosphohydrolase | H(+) + diphosphate(3-) + 5'-xanthylate(2-) <-> XTP(3-) + H2O | intracellular | 3.6.1.-, 3.6.1.19 | Sphch_2855 | -
ATP diphosphohydrolase (diphosphate-forming) | H2O + ATP <-> H(+) + diphosphate(3-) + AMP | intracellular | 3.6.1.8, 6.5.1.1, 6.5.1.3 | Sphch_0709 | -
2'-Deoxyinosine-5'-triphosphate pyrophosphohydrolase | dITP + H2O <-> H(+) + diphosphate(3-) + dIMP | intracellular | 3.6.1.-, 3.6.1.19 | Sphch_2855 | -
1-(5'-Phosphoribosyl)-5-amino-4-imidazolecarboxamide:pyrophosphate phosphoribosyltransferase | 5-phosphoribosyl diphosphate + 5-amino-4-imidazolecarboxyamide <-> diphosphate(3-) + 5-amino-1-(5-phospho-D-ribosyl)imidazole-4-carboxamide(2-) | intracellular | 2.4.2.7 | Sphch_2678 | -
1-(5'-Phosphoribosyl)-5-amino-4-(N-succinocarboxamide)-imidazole AMP-lyase | (2S)-2-[5-amino-1-(5-O-phosphonato-beta-D-ribosyl)imidazole-4-carboxamido]succinate <-> 5-amino-1-(5-phospho-D-ribosyl)imidazole-4-carboxamide(2-) + fumarate(2-) | intracellular | 4.3.2.2 | Sphch_1208 or MetaCyc_GJJA_1234_MONOMER | -
ATP diphosphate-lyase (cyclizing; 3',5'-cyclic-AMP-forming) | ATP <-> diphosphate(3-) + 3',5'-cyclic AMP(1-) | intracellular | 4.6.1.1 | MetaCyc_GJJA_1423_MONOMER | -
guanosine-3',5'-bis(diphosphate) 3'-diphosphohydrolase | H(+) + guanosine 3',5'-bis(diphosphate) + H2O <-> diphosphate(3-) + GDP(2-) | intracellular | 3.1.7.2 | MetaCyc_GJJA_2850_MONOMER | -
ATP:GDP phosphotransferase | H(+) + GTP + ADP <-> ATP + GDP(2-) | intracellular | 2.7.4.6, 2.7.4.8 | Sphch_1579 or Sphch_2867 | -
GTP phosphohydrolase | H(+) + H2O + GTP <-> H(+) + GDP(2-) + phosphate | intracellular | 3.6.1.15, 3.6.1.3, 3.6.1.5, 3.6.5.-, 3.6.5.1, 3.6.5.2, 3.6.5.3, 3.6.5.4, 3.6.5.5, 3.6.5.6, 3.6.5.n1 | - | -
hypoxanthine:NAD+ oxidoreductase | H2O + hypoxanthine + NAD(+) <-> H(+) + NADH(2-) + 9H-xanthine | intracellular | 1.1.1.204, 1.17.1.4 | Sphch_1995 or Sphch_1996 or Sphch_1997 or MetaCyc_GJJA_2034_MONOMER or MetaCyc_GJJA_2035_MONOMER | -
xanthine:NAD+ oxidoreductase | H(+) + NADH(2-) + 7,9-dihydro-1H-purine-2,6,8(3H)-trione <-> 9H-xanthine + H2O + NAD(+) | intracellular | 1.1.1.204, 1.17.1.4 | Sphch_1995 or Sphch_1996 or Sphch_1997 | -
Hypoxanthine:oxygen oxidoreductase | H2O + hypoxanthine + dioxygen <-> 9H-xanthine + hydrogen peroxide | intracellular | 1.17.1.4, 1.17.3.2, 1.2.3.11 | Sphch_1995 or Sphch_1996 or Sphch_1997 | -
Xanthine:oxygen oxidoreductase | hydrogen peroxide + 7,9-dihydro-1H-purine-2,6,8(3H)-trione <-> 9H-xanthine + H2O + dioxygen | intracellular | 1.17.3.2 | Sphch_1995 or Sphch_1996 or Sphch_1997 | -
Xanthosine:orthophosphate ribosyltransferase | 9H-xanthine + alpha-D-ribose 1-phosphate(2-) <-> xanthosine + phosphate | intracellular | 2.4.2.-, 2.4.2.1 | - | -
Xanthosine 5'-phosphate phosphohydrolase | H2O + 5'-xanthylate(2-) <-> xanthosine + phosphate | intracellular | 3.1.3.5 | Sphch_0243 | -
ATP:D-ribose-5-phosphate diphosphotransferase | H(+) + AMP + 5-phosphoribosyl diphosphate <-> ATP + D-ribose 5-phosphate | intracellular | 2.7.6.1 | Sphch_2333 or Sphch_4175 or MetaCyc_GJJA_4242_MONOMER or MetaCyc_GJJA_2381_MONOMER | -
AMP phosphoribohydrolase | adenine + D-ribose 5-phosphate <-> AMP + H2O | intracellular | 3.2.2.4 | Sphch_0737 or MetaCyc_GJJA_750_MONOMER | -
ADP-ribose ribophosphohydrolase | H2O + ADP-D-ribose <-> 2 H(+) + AMP + D-ribose 5-phosphate | intracellular | 3.6.1.-, 3.6.1.13, 3.6.1.21, 3.6.1.53 | Sphch_1662 | -
1-(5-Phosphoribosyl)-5-amino-4-carboxyimidazole:L-aspartate ligase (ADP-forming) | H(+) + (2S)-2-[5-amino-1-(5-O-phosphonato-beta-D-ribosyl)imidazole-4-carboxamido]succinate + ADP + phosphate <-> ATP + L-aspartate(1-) + 5-amino-1-(5-phosphonato-D-ribosyl)imidazole-4-carboxylate | intracellular | 6.3.2.6 | Sphch_0397 or MetaCyc_GJJA_398_MONOMER | -
5-carboxyamino-1-(5-phospho-D-ribosyl)imidazole carboxymutase | 5-amino-1-(5-phosphonato-D-ribosyl)imidazole-4-carboxylate <-> 5-carboxylatoamino-1-(5-O-phosphonato-D-ribosyl)imidazole(3-) | intracellular | 5.4.99.18 | Sphch_1132 | -
ATP:ADP phosphatransferase | ATP + ADP <-> ATP + ADP | intracellular | 2.4.2.12, 2.7.4.6, 3.6.4.10 | Sphch_1579 or Sphch_2867 | -
ATP:AMP phosphotransferase | AMP + ATP <-> 2 ADP | intracellular | 2.7.4.3 | Sphch_1808 or MetaCyc_GJJA_1842_MONOMER | -
ATP:IDP phosphotransferase | H(+) + ATP + IDP <-> ITP(3-) + ADP | intracellular | 2.7.4.6 | Sphch_1579 | -
guanosine 3'-diphosphate 5'-triphosphate 5'-phosphohydrolase | 2 H(+) + guanosine 3',5'-bis(diphosphate) + phosphate <-> H(+) + guanosine 3'-diphosphate 5'-triphosphate + H2O | intracellular | 3.6.1.11, 3.6.1.40 | Sphch_1839 or Sphch_2823 | -
ATP:GTP 3'-diphosphotransferase | H(+) + AMP + guanosine 3'-diphosphate 5'-triphosphate <-> ATP + GTP | intracellular | 2.7.6.5 | Sphch_2797 or MetaCyc_GJJA_2850_MONOMER | -
ATP phosphohydrolase | H2O + ATP <-> H(+) + ADP + phosphate | intracellular | 3.6.3.6 | Sphch_0709 or MetaCyc_GJJA_538_MONOMER or MetaCyc_GJJA_1930_MONOMER or MetaCyc_GJJA_2262_MONOMER or MetaCyc_GJJA_2478_MONOMER or MetaCyc_GJJA_2874_MONOMER or MetaCyc_GJJA_2054_MONOMER or MetaCyc_GJJA_2908_MONOMER or MetaCyc_GJJA_1629_MONOMER | -
ATP:dIDP phosphotransferase | dIDP + ATP <-> dITP + ADP | intracellular | 2.7.4.6 | Sphch_1579 | -
ATP:adenosine 5'-phosphotransferase | H(+) + AMP + ADP <-> adenosine + ATP | intracellular | 2.7.1.20, 2.7.1.74 | Sphch_0243 | -
Adenosine 5'-monophosphate phosphohydrolase | adenosine + phosphate <-> AMP + H2O | intracellular | 3.1.3.1, 3.1.3.2, 3.1.3.31, 3.1.3.5, 3.1.3.6, 3.6.1.11, 3.6.1.5, 3.6.1.9 | Sphch_0243 | -
Adenosine:phosphate alpha-D-ribosyltransferase | adenosine + phosphate <-> adenine + alpha-D-ribose 1-phosphate(2-) | intracellular | 2.4.2.1, 2.4.2.28 | - | -
guanosine:phosphate alpha-D-ribosyltransferase | guanine + alpha-D-ribose 1-phosphate(2-) <-> guanosine + phosphate | intracellular | 2.4.2.1, 2.4.2.15 | - | -
Allantoin amidohydrolase | H2O + Allantoin <-> H(+) + allantoate | intracellular | 3.5.2.5 | MetaCyc_GJJA_289_MONOMER | -
Allantoate amidinohydrolase | H2O + allantoate <-> urea + (-)-ureidoglycolate | intracellular | 3.5.3.4 | - | -
(S)-ureidoglycolate urea-lyase (glyoxylate-forming) | urea + glyoxylate <-> (-)-ureidoglycolate | intracellular | 4.3.2.3 | MetaCyc_GJJA_4066_MONOMER | -